Fatty acid synthesis in Streptococcus mutans GS 5
Subsystem of AGORA2 Streptococcus mutans GS 5, a genome-scale metabolic model of Streptococcus mutans GS 5, version 2.01. It holds 108 reactions and 6 genes.

1. 10-methyl-undecanoyl-ACPmalonyl-[acyl-carrier-protein] C-acyltransferase (decarboxylating) (3OAS10M11), EC 2.3.1.41
   10-methyl-undecanoyl-ACP + H+ + Malonyl-[acyl-carrier protein] => 12-methyl-3-oxo-tridecanoyl-ACP + acyl carrier protein + CO2  (cytosol)
   Genes: SMUGS5_RS07870 and SMUGS5_RS07845

2. 12-methyl-3-oxo-tridecanoyl-ACPNADP+ oxidoreductase (3OAR12M13), EC 1.1.1.100
   12-methyl-3-oxo-tridecanoyl-ACP + H+ + NADPH <=> 12-methyl-3-hydroxy-tridecanoyl-ACP + NADP+  (cytosol)
   Genes: SMUGS5_RS07850

3. 12-methyl-tridecanoyl-ACPmalonyl-[acyl-carrier-protein] C-acyltransferase (decarboxylating) (3OAS12M13), EC 2.3.1.41
   12-methyl-tridecanoyl-ACP + H+ + Malonyl-[acyl-carrier protein] => 14-methyl-3-oxo-pentadecanoyl-ACP + acyl carrier protein + CO2  (cytosol)
   Genes: SMUGS5_RS07870 and SMUGS5_RS07845

4. 14-methyl-3-oxo-pentadecanoyl-ACPNADP+ oxidoreductase (3OAR14M15), EC 1.1.1.100
   14-methyl-3-oxo-pentadecanoyl-ACP + H+ + NADPH <=> 14-methyl-3-hydroxy-pentadecanoyl-ACP + NADP+  (cytosol)
   Genes: SMUGS5_RS07850

5. 2-methylpropionyl-ACPmalonyl-[acyl-carrier-protein] C-acyltransferase (decarboxylating) (3OAS2M3), EC 2.3.1.41
   2-methylpropionyl-ACP,isobutyryl-ACP + H+ + Malonyl-[acyl-carrier protein] => 4-methyl-3-oxo-pentanoyl-ACP + acyl carrier protein + CO2  (cytosol)
   Genes: SMUGS5_RS07870 and SMUGS5_RS07845

6. 4-methyl-3-oxo-pentanoyl-ACPNADP+ oxidoreductase (3OAR4M5), EC 1.1.1.100
   4-methyl-3-oxo-pentanoyl-ACP + H+ + NADPH <=> 4-methyl-3-hydroxy-pentanoyl-ACP + NADP+  (cytosol)
   Genes: SMUGS5_RS07850

7. 3-methylbutanoyl-ACPmalonyl-[acyl-carrier-protein] C-acyltransferase (decarboxylating) (3OAS3M4), EC 2.3.1.41
   3-methylbutanoyl-ACP,isovaleryl-ACP + H+ + Malonyl-[acyl-carrier protein] => 5-methyl-3-oxo-hexanoyl-ACP + acyl carrier protein + CO2  (cytosol)
   Genes: SMUGS5_RS07845 and SMUGS5_RS07870

8. 5-methyl-3-oxo-hexanoyl-ACPNADP+ oxidoreductase (3OAR5M6), EC 1.1.1.100
   5-methyl-3-oxo-hexanoyl-ACP + H+ + NADPH <=> 5-methyl-3-hydroxy-hexanoyl-ACP + NADP+  (cytosol)
   Genes: SMUGS5_RS07850

9. 5-methyl-3-hydroxy-hexanoyl-ACP hydro-lyase (3HAD5M6), EC 4.2.1.59
   5-methyl-3-hydroxy-hexanoyl-ACP => 5-methyl-trans-hex-2-enoyl-ACP + H2O  (cytosol)

10. 5-methyl-trans-hex-2-enoyl-ACPNAD+ oxidoreductase (A-specific) (EAR5M6x), EC 1.3.1.9
   5-methyl-trans-hex-2-enoyl-ACP + H+ + NADH => 5-methyl-hexanoyl-ACP + NAD+  (cytosol)

11. 5-methyl-hexanoyl-ACPmalonyl-[acyl-carrier-protein] C-acyltransferase (decarboxylating) (3OAS5M6), EC 2.3.1.41
   5-methyl-hexanoyl-ACP + H+ + Malonyl-[acyl-carrier protein] => 7-methyl-3-oxo-octanoyl-ACP + acyl carrier protein + CO2  (cytosol)
   Genes: SMUGS5_RS07845 and SMUGS5_RS07870

12. 7-methyl-3-oxo-octanoyl-ACPNADP+ oxidoreductase (3OAR7M8), EC 1.1.1.100
   7-methyl-3-oxo-octanoyl-ACP + H+ + NADPH <=> 7-methyl-3-hydroxy-octanoyl-ACP + NADP+  (cytosol)
   Genes: SMUGS5_RS07850

13. 7-methyl-3-hydroxy-octanoyl-ACP hydro-lyase (3HAD7M8), EC 4.2.1.59
   7-methyl-3-hydroxy-octanoyl-ACP => 7-methyl-trans-oct-2-enoyl-ACP + H2O  (cytosol)

14. 7-methyl-trans-oct-2-enoyl-ACPNAD+ oxidoreductase (A-specific) (EAR7M8x), EC 1.3.1.9
   7-methyl-trans-oct-2-enoyl-ACP + H+ + NADH => 7-methyl-octanoyl-ACP + NAD+  (cytosol)

15. 7-methyl-octanoyl-ACPmalonyl-[acyl-carrier-protein] C-acyltransferase (decarboxylating) (3OAS7M8), EC 2.3.1.41
   7-methyl-octanoyl-ACP + H+ + Malonyl-[acyl-carrier protein] => 9-methyl-3-oxo-decanoyl-ACP + acyl carrier protein + CO2  (cytosol)
   Genes: SMUGS5_RS07845 and SMUGS5_RS07870

16. 9-methyl-3-oxo-decanoyl-ACPNADP+ oxidoreductase (3OAR9M10), EC 1.1.1.100
   9-methyl-3-oxo-decanoyl-ACP + H+ + NADPH <=> 9-methyl-3-hydroxy-decanoyl-ACP + NADP+  (cytosol)
   Genes: SMUGS5_RS07850

17. 9-methyl-3-hydroxy-decanoyl-ACP hydro-lyase (3HAD9M10), EC 4.2.1.59
   9-methyl-3-hydroxy-decanoyl-ACP => 9-methyl-trans-dec-2-enoyl-ACP + H2O  (cytosol)

18. 9-methyl-trans-dec-2-enoyl-ACPNAD+ oxidoreductase (A-specific) (EAR9M10x), EC 1.3.1.9
   9-methyl-trans-dec-2-enoyl-ACP + H+ + NADH => 9-methyl-decanoyl-ACP + NAD+  (cytosol)

19. 9-methyl-decanoyl-ACPmalonyl-[acyl-carrier-protein] C-acyltransferase (decarboxylating) (3OAS9M10), EC 2.3.1.41
   9-methyl-decanoyl-ACP + H+ + Malonyl-[acyl-carrier protein] => 11-methyl-3-oxo-dodecanoyl-ACP + acyl carrier protein + CO2  (cytosol)
   Genes: SMUGS5_RS07870 and SMUGS5_RS07845

20. 11-methyl-3-oxo-dodecanoyl-ACPNADP+ oxidoreductase (3OAR11M12), EC 1.1.1.100
   11-methyl-3-oxo-dodecanoyl-ACP + H+ + NADPH <=> 11-methyl-3-hydroxy-dodecanoyl-ACP + NADP+  (cytosol)
   Genes: SMUGS5_RS07850

21. 11-methyl-3-hydroxy-dodecanoyl-ACP hydro-lyase (3HAD11M12), EC 4.2.1.59
   11-methyl-3-hydroxy-dodecanoyl-ACP => 11-methyl-trans-dodec-2-enoyl-ACP + H2O  (cytosol)

22. 11-methyl-trans-dodec-2-enoyl-ACPNAD+ oxidoreductase (A-specific) (EAR11M12x), EC 1.3.1.9
   11-methyl-trans-dodec-2-enoyl-ACP + H+ + NADH => 11-methyl-dodecanoyl-ACP + NAD+  (cytosol)

23. 11-methyl-dodecanoyl-ACPmalonyl-[acyl-carrier-protein] C-acyltransferase (decarboxylating) (3OAS11M12), EC 2.3.1.41
   11-methyl-dodecanoyl-ACP + H+ + Malonyl-[acyl-carrier protein] => 13-methyl-3-oxo-tetra-decanoyl-ACP + acyl carrier protein + CO2  (cytosol)
   Genes: SMUGS5_RS07845 and SMUGS5_RS07870

24. 13-methyl-3-oxo-tetra-decanoyl-ACPNADP+ oxidoreductase (3OAR13M14), EC 1.1.1.100
   13-methyl-3-oxo-tetra-decanoyl-ACP + H+ + NADPH <=> 13-methyl-3-hydroxy-tetra-decanoyl-ACP + NADP+  (cytosol)
   Genes: SMUGS5_RS07850

25. 13-methyl-3-hydroxy-tetra-decanoyl-ACP hydro-lyase (3HAD13M14), EC 4.2.1.59
   13-methyl-3-hydroxy-tetra-decanoyl-ACP => 13-methyl-trans-tetra-dec-2-enoyl-ACP + H2O  (cytosol)

26. 13-methyl-trans-tetra-dec-2-enoyl-ACPNAD+ oxidoreductase (A-specific) (EAR13M14x), EC 1.3.1.9
   13-methyl-trans-tetra-dec-2-enoyl-ACP + H+ + NADH => 13-methyl-tetra-decanoyl-ACP + NAD+  (cytosol)

27. 13-methyl-tetra-decanoyl-ACPmalonyl-[acyl-carrier-protein] C-acyltransferase (decarboxylating) (3OAS13M14), EC 2.3.1.41
   13-methyl-tetra-decanoyl-ACP + H+ + Malonyl-[acyl-carrier protein] => 15-methyl-3-oxo-hexa-decanoyl-ACP + acyl carrier protein + CO2  (cytosol)
   Genes: SMUGS5_RS07845 and SMUGS5_RS07870

28. 15-methyl-3-oxo-hexa-decanoyl-ACPNADP+ oxidoreductase (3OAR15M16), EC 1.1.1.100
   15-methyl-3-oxo-hexa-decanoyl-ACP + H+ + NADPH <=> 15-methyl-3-hydroxy-hexa-decanoyl-ACP + NADP+  (cytosol)
   Genes: SMUGS5_RS07850

29. 15-methyl-3-hydroxy-hexa-decanoyl-ACP hydro-lyase (3HAD15M16), EC 4.2.1.59
   15-methyl-3-hydroxy-hexa-decanoyl-ACP => 15-methyl-trans-hexa-dec-2-enoyl-ACP + H2O  (cytosol)

30. 15-methyl-trans-hexa-dec-2-enoyl-ACPNAD+ oxidoreductase (A-specific) (EAR15M16x), EC 1.3.1.9
   15-methyl-trans-hexa-dec-2-enoyl-ACP + H+ + NADH => 15-methyl-hexa-decanoyl-ACP + NAD+  (cytosol)

31. 4-methyl-3-oxo-hexanoyl-ACPmalonyl-[acyl-carrier-protein] C-acyltransferase (decarboxylating) (3OAS4M3O6), EC 2.3.1.41
   2-methylbutanoyl-ACP,2-methylbutyryl-ACP + H+ + Malonyl-[acyl-carrier protein] => 4-methyl-3-oxo-hexanoyl-ACP + acyl carrier protein + CO2  (cytosol)
   Genes: SMUGS5_RS07870 and SMUGS5_RS07845

32. 4-methyl-3-oxo-hexanoyl-ACPNADP+ oxidoreductase (3OAR4M6), EC 1.1.1.100
   4-methyl-3-oxo-hexanoyl-ACP + H+ + NADPH <=> 4-methyl-3-hydroxy-hexanoyl-ACP + NADP+  (cytosol)
   Genes: SMUGS5_RS07850

33. 4-methyl-3-hydroxy-hexanoyl-ACP hydro-lyase (3HAD4M6), EC 4.2.1.59
   4-methyl-3-hydroxy-hexanoyl-ACP => 4-methyl-trans-hex-2-enoyl-ACP + H2O  (cytosol)

34. 4-methyl-trans-hex-2-enoyl-ACPNAD+ oxidoreductase (A-specific) (EAR4M6x), EC 1.3.1.9
   4-methyl-trans-hex-2-enoyl-ACP + H+ + NADH => 4-methyl-hexanoyl-ACP + NAD+  (cytosol)

35. 4-methyl-hexanoyl-ACPmalonyl-[acyl-carrier-protein] C-acyltransferase (decarboxylating) (3OAS4M6), EC 2.3.1.41
   4-methyl-hexanoyl-ACP + H+ + Malonyl-[acyl-carrier protein] => 6-methyl-3-oxo-octanoyl-ACP + acyl carrier protein + CO2  (cytosol)
   Genes: SMUGS5_RS07870 and SMUGS5_RS07845

36. 6-methyl-3-oxo-octanoyl-ACPNADP+ oxidoreductase (3OAR6M8), EC 1.1.1.100
   6-methyl-3-oxo-octanoyl-ACP + H+ + NADPH <=> 6-methyl-3-hydroxy-octanoyl-ACP + NADP+  (cytosol)
   Genes: SMUGS5_RS07850

37. 6-methyl-3-hydroxy-octanoyl-ACP hydro-lyase (3HAD6M8), EC 4.2.1.59
   6-methyl-3-hydroxy-octanoyl-ACP => 6-methyl-trans-oct-2-enoyl-ACP + H2O  (cytosol)

38. 6-methyl-trans-oct-2-enoyl-ACPNAD+ oxidoreductase (A-specific) (EAR6M8x), EC 1.3.1.9
   6-methyl-trans-oct-2-enoyl-ACP + H+ + NADH => 6-methyl-octanoyl-ACP + NAD+  (cytosol)

39. 6-methyl-octanoyl-ACPmalonyl-[acyl-carrier-protein] C-acyltransferase (decarboxylating) (3OAS6M8), EC 2.3.1.41
   6-methyl-octanoyl-ACP + H+ + Malonyl-[acyl-carrier protein] => 8-methyl-3-oxo-decanoyl-ACP + acyl carrier protein + CO2  (cytosol)
   Genes: SMUGS5_RS07845 and SMUGS5_RS07870

40. 8-methyl-3-oxo-decanoyl-ACPNADP+ oxidoreductase (3OAR8M10), EC 1.1.1.100
   8-methyl-3-oxo-decanoyl-ACP + H+ + NADPH <=> 8-methyl-3-hydroxy-decanoyl-ACP + NADP+  (cytosol)
   Genes: SMUGS5_RS07850

41. 8-methyl-3-hydroxy-decanoyl-ACP hydro-lyase (3HAD8M10), EC 4.2.1.59
   8-methyl-3-hydroxy-decanoyl-ACP => 8-methyl-trans-dec-2-enoyl-ACP + H2O  (cytosol)

42. 8-methyl-trans-dec-2-enoyl-ACPNAD+ oxidoreductase (A-specific) (EAR8M10x), EC 1.3.1.9
   8-methyl-trans-dec-2-enoyl-ACP + H+ + NADH => 8-methyl-decanoyl-ACP + NAD+  (cytosol)

43. 8-methyl-decanoyl-ACPmalonyl-[acyl-carrier-protein] C-acyltransferase (decarboxylating) (3OAS8M10), EC 2.3.1.41
   8-methyl-decanoyl-ACP + H+ + Malonyl-[acyl-carrier protein] => 10-methyl-3-oxo-dodecanoyl-ACP + acyl carrier protein + CO2  (cytosol)
   Genes: SMUGS5_RS07870 and SMUGS5_RS07845

44. 10-methyl-3-oxo-dodecanoyl-ACPNADP+ oxidoreductase (3OAR10M12), EC 1.1.1.100
   10-methyl-3-oxo-dodecanoyl-ACP + H+ + NADPH <=> 10-methyl-3-hydroxy-dodecanoyl-ACP + NADP+  (cytosol)
   Genes: SMUGS5_RS07850

45. 10-methyl-3-hydroxy-dodecanoyl-ACP hydro-lyase (3HAD10M12), EC 4.2.1.59
   10-methyl-3-hydroxy-dodecanoyl-ACP => 10-methyl-trans-dodec-2-enoyl-ACP + H2O  (cytosol)

46. 10-methyl-trans-dodec-2-enoyl-ACPNAD+ oxidoreductase (A-specific) (EAR10M12x), EC 1.3.1.9
   10-methyl-trans-dodec-2-enoyl-ACP + H+ + NADH => 10-methyl-dodecanoyl-ACP + NAD+  (cytosol)

47. 10-methyl-dodecanoyl-ACPmalonyl-[acyl-carrier-protein] C-acyltransferase (decarboxylating) (3OAS10M12), EC 2.3.1.41
   10-methyl-dodecanoyl-ACP + H+ + Malonyl-[acyl-carrier protein] => 12-methyl-3-oxo-tetra-decanoyl-ACP + acyl carrier protein + CO2  (cytosol)
   Genes: SMUGS5_RS07870 and SMUGS5_RS07845

48. 12-methyl-3-oxo-tetra-decanoyl-ACPNADP+ oxidoreductase (3OAR12M14), EC 1.1.1.100
   12-methyl-3-oxo-tetra-decanoyl-ACP + H+ + NADPH <=> 12-methyl-3-hydroxy-tetra-decanoyl-ACP + NADP+  (cytosol)
   Genes: SMUGS5_RS07850

49. 12-methyl-3-hydroxy-tetra-decanoyl-ACP hydro-lyase (3HAD12M14), EC 4.2.1.59
   12-methyl-3-hydroxy-tetra-decanoyl-ACP => 12-methyl-trans-tetra-dec-2-enoyl-ACP + H2O  (cytosol)

50. 12-methyl-trans-tetra-dec-2-enoyl-ACPNAD+ oxidoreductase (A-specific) (EAR12M14x), EC 1.3.1.9
   12-methyl-trans-tetra-dec-2-enoyl-ACP + H+ + NADH => 12-methyl-tetra-decanoyl-ACP + NAD+  (cytosol)

51. 12-methyl-tetra-decanoyl-ACPmalonyl-[acyl-carrier-protein] C-acyltransferase (decarboxylating) (3OAS12M14), EC 2.3.1.41
   12-methyl-tetra-decanoyl-ACP + H+ + Malonyl-[acyl-carrier protein] => 14-methyl-3-oxo-hexa-decanoyl-ACP + acyl carrier protein + CO2  (cytosol)
   Genes: SMUGS5_RS07845 and SMUGS5_RS07870

52. 14-methyl-3-oxo-hexa-decanoyl-ACPNADP+ oxidoreductase (3OAR14M16), EC 1.1.1.100
   14-methyl-3-oxo-hexa-decanoyl-ACP + H+ + NADPH <=> 14-methyl-3-hydroxy-hexa-decanoyl-ACP + NADP+  (cytosol)
   Genes: SMUGS5_RS07850

53. 14-methyl-3-hydroxy-hexa-decanoyl-ACP hydro-lyase (3HAD14M16), EC 4.2.1.59
   14-methyl-3-hydroxy-hexa-decanoyl-ACP => 14-methyl-trans-hexa-dec-2-enoyl-ACP + H2O  (cytosol)

54. 14-methyl-trans-hexa-dec-2-enoyl-ACPNAD+ oxidoreductase (A-specific) (EAR14M16x), EC 1.3.1.9
   14-methyl-trans-hexa-dec-2-enoyl-ACP + H+ + NADH => 14-methyl-hexa-decanoyl-ACP + NAD+  (cytosol)

55. 4-methyl-pentanoyl-ACPmalonyl-[acyl-carrier-protein] C-acyltransferase (decarboxylating) (3OAS4M5), EC 2.3.1.41
   4-methyl-pentanoyl-ACP + H+ + Malonyl-[acyl-carrier protein] => 6-methyl-3-oxo-heptanoyl-ACP + acyl carrier protein + CO2  (cytosol)
   Genes: SMUGS5_RS07870 and SMUGS5_RS07845

56. 6-methyl-3-oxo-heptanoyl-ACPNADP+ oxidoreductase (3OAR6M7), EC 1.1.1.100
   6-methyl-3-oxo-heptanoyl-ACP + H+ + NADPH <=> 6-methyl-3-hydroxy-heptanoyl-ACP + NADP+  (cytosol)
   Genes: SMUGS5_RS07850

57. 6-methyl-heptanoyl-ACPmalonyl-[acyl-carrier-protein] C-acyltransferase (decarboxylating) (3OAS6M7), EC 2.3.1.41
   6-methyl-heptanoyl-ACP + H+ + Malonyl-[acyl-carrier protein] => 8-methyl-3-oxo-nonanoyl-ACP + acyl carrier protein + CO2  (cytosol)
   Genes: SMUGS5_RS07870 and SMUGS5_RS07845

58. 8-methyl-3-oxo-nonanoyl-ACPNADP+ oxidoreductase (3OAR8M9), EC 1.1.1.100
   8-methyl-3-oxo-nonanoyl-ACP + H+ + NADPH <=> 8-methyl-3-hydroxy-nonanoyl-ACP + NADP+  (cytosol)
   Genes: SMUGS5_RS07850

59. 8-methyl-nonanoyl-ACPmalonyl-[acyl-carrier-protein] C-acyltransferase (decarboxylating) (3OAS8M9), EC 2.3.1.41
   8-methyl-nonanoyl-ACP + H+ + Malonyl-[acyl-carrier protein] => 10-methyl-3-oxo-undecanoyl-ACP + acyl carrier protein + CO2  (cytosol)
   Genes: SMUGS5_RS07870 and SMUGS5_RS07845

60. 10-methyl-3-oxo-undecanoyl-ACPNADP+ oxidoreductase (3OAR10M11), EC 1.1.1.100
   10-methyl-3-oxo-undecanoyl-ACP + H+ + NADPH <=> 10-methyl-3-hydroxy-undecanoyl-ACP + NADP+  (cytosol)
   Genes: SMUGS5_RS07850

61. Fatty-Acid- Coenzyme A Ligase (Tetradecanoate) (FACOAL140i), EC 6.2.1.3
   ATP + CoA + tetradecanoate (n-C14:0) => AMP + Diphosphate + Tetradecanoyl-CoA (n-C14:0CoA)  (cytosol)
   Genes: SMUGS5_RS06075

62. C160 Fatty Acid Activation (FACOAL160i), EC 6.2.1.3
   ATP + CoA + Hexadecanoate (n-C16:0) => AMP + Palmitoyl-CoA (n-C16:0CoA) + Diphosphate  (cytosol)
   Genes: SMUGS5_RS06075

63. Fatty-Acid- Coenzyme A Ligase (Hexadecenoate) (FACOAL161)
   ATP + CoA + Hexadecenoate (n-C16:1) <=> AMP + Hexadecenoyl-CoA (n-C16:1CoA) + Diphosphate  (cytosol)
   Genes: SMUGS5_RS06075

64. C180 Fatty Acid Activation (FACOAL180i), EC 6.2.1.3
   ATP + CoA + octadecanoate (n-C18:0) => AMP + Diphosphate + Stearoyl-CoA (n-C18:0CoA)  (cytosol)
   Genes: SMUGS5_RS06075

65. C181 Fatty Acid Activation (FACOAL181i), EC 6.2.1.3
   ATP + CoA + octadecenoate (n-C18:1) => AMP + Octadecenoyl-CoA (n-C18:1CoA) + Diphosphate  (cytosol)
   Genes: SMUGS5_RS06075

66. fatty-acid--CoA ligase (ANTEISO15) (FACOALAI15), EC 6.2.1.3
   ATP + CoA + Fatty acid (Anteiso-C15:0) <=> fa4coa,Anteiso-C15:0 CoA Anteisopentadecanoyl-CoA + AMP + Diphosphate  (cytosol)
   Genes: SMUGS5_RS06075

67. fatty-acid--CoA ligase (ANTEISO17) (FACOALAI17), EC 6.2.1.3
   ATP + CoA + Fatty acid (Anteiso-C17:0) <=> fa12coa,Anteiso-C17:0 CoA Anteisoheptadecanoyl-CoA + AMP + Diphosphate  (cytosol)
   Genes: SMUGS5_RS06075

68. fatty-acid--CoA ligase (ISO14) (FACOALI14), EC 6.2.1.3
   ATP + CoA + Fatty acid (Iso-C14:0) <=> AMP + fa1coa,Iso-C14:0 CoA Isotetradecanoyl-CoA + Diphosphate  (cytosol)
   Genes: SMUGS5_RS06075

69. fatty-acid--CoA ligase (ISO15) (FACOALI15), EC 6.2.1.3
   ATP + CoA + Fatty acid (Iso-C15:0) <=> AMP + fa3coa,Iso-C15:0 CoA Isopentadecanoyl-CoA + Diphosphate  (cytosol)
   Genes: SMUGS5_RS06075

70. fatty-acid--CoA ligase (ISO16) (FACOALI16), EC 6.2.1.3
   ATP + CoA + Fatty acid (iso-C16:0) <=> AMP + fa6coa,Iso-C16:0 CoA Isohexadecanoyl-CoA + Diphosphate  (cytosol)
   Genes: SMUGS5_RS06075

71. fatty-acid--CoA ligase (ISO17) (FACOALI17), EC 6.2.1.3
   ATP + CoA + Fatty acid (Iso-C17:0) <=> AMP + fa11coa, Iso-C17:0 CoA Isoheptadecanoyl-CoA + Diphosphate  (cytosol)
   Genes: SMUGS5_RS06075

72. beta-ketoacyl-ACP synthase (KAS14), EC 2.3.1.41
   Acetyl-ACP + H+ + Malonyl-[acyl-carrier protein] => acyl carrier protein + Acetoacetyl-ACP + CO2  (cytosol)
   Genes: SMUGS5_RS07870 and SMUGS5_RS07845

73. 3-oxoacyl-[acyl-carrier-protein] reductase (n-C4:0) (3OAR40), EC 1.1.1.100
   Acetoacetyl-ACP + H+ + NADPH <=> (3R)-3-Hydroxyacyl-[acyl-carrier protein] + NADP+  (cytosol)
   Genes: SMUGS5_RS07850

74. 3-hydroxyacyl-[acyl-carrier-protein] dehydratase (n-C4:0) (3HAD40), EC 4.2.1.59
   (3R)-3-Hydroxyacyl-[acyl-carrier protein] => But-2-enoyl-[acyl-carrier protein] + H2O  (cytosol)

75. enoyl-[acyl-carrier-protein] reductase (NADH) (n-C4:0) (EAR40x), EC 1.3.1.9
   But-2-enoyl-[acyl-carrier protein] + H+ + NADH => Butyryl-ACP (n-C4:0ACP) + NAD+  (cytosol)

76. 3-oxoacyl-[acyl-carrier-protein] synthase (n-C6:0) (3OAS60), EC 2.3.1.41
   Butyryl-ACP (n-C4:0ACP) + H+ + Malonyl-[acyl-carrier protein] => 3-Oxohexanoyl-[acyl-carrier protein] + acyl carrier protein + CO2  (cytosol)
   Genes: SMUGS5_RS07845 and SMUGS5_RS07870

77. 3-oxoacyl-[acyl-carrier-protein] reductase (n-C6:0) (3OAR60), EC 1.1.1.100
   3-Oxohexanoyl-[acyl-carrier protein] + H+ + NADPH <=> (R)-3-Hydroxyhexanoyl-[acyl-carrier protein] + NADP+  (cytosol)
   Genes: SMUGS5_RS07850

78. 3-hydroxyacyl-[acyl-carrier-protein] dehydratase (n-C6:0) (3HAD60), EC 4.2.1.59
   (R)-3-Hydroxyhexanoyl-[acyl-carrier protein] => H2O + trans-Hex-2-enoyl-[acyl-carrier protein]  (cytosol)

79. enoyl-[acyl-carrier-protein] reductase (NADH) (n-C6:0) (EAR60x), EC 1.3.1.9
   H+ + NADH + trans-Hex-2-enoyl-[acyl-carrier protein] => Hexanoyl-ACP (n-C6:0ACP) + NAD+  (cytosol)

80. 3-oxoacyl-[acyl-carrier-protein] synthase (n-C8:0) (3OAS80), EC 2.3.1.41
   H+ + Hexanoyl-ACP (n-C6:0ACP) + Malonyl-[acyl-carrier protein] => 3-Oxooctanoyl-[acyl-carrier protein] + acyl carrier protein + CO2  (cytosol)
   Genes: SMUGS5_RS07870 and SMUGS5_RS07845

81. 3-oxoacyl-[acyl-carrier-protein] reductase (n-C8:0) (3OAR80), EC 1.1.1.100
   3-Oxooctanoyl-[acyl-carrier protein] + H+ + NADPH <=> (R)-3-Hydroxyoctanoyl-[acyl-carrier protein] + NADP+  (cytosol)
   Genes: SMUGS5_RS07850

82. 3-hydroxyacyl-[acyl-carrier-protein] dehydratase (n-C8:0) (3HAD80), EC 4.2.1.59
   (R)-3-Hydroxyoctanoyl-[acyl-carrier protein] => H2O + trans-Oct-2-enoyl-[acyl-carrier protein]  (cytosol)

83. enoyl-[acyl-carrier-protein] reductase (NADH) (n-C8:0) (EAR80x), EC 1.3.1.9
   H+ + NADH + trans-Oct-2-enoyl-[acyl-carrier protein] => NAD+ + Octanoyl-ACP (n-C8:0ACP)  (cytosol)

84. 3-oxoacyl-[acyl-carrier-protein] synthase (n-C10:0) (3OAS100), EC 2.3.1.41
   H+ + Malonyl-[acyl-carrier protein] + Octanoyl-ACP (n-C8:0ACP) => 3-Oxodecanoyl-[acyl-carrier protein] + acyl carrier protein + CO2  (cytosol)
   Genes: SMUGS5_RS07870 and SMUGS5_RS07845

85. 3-oxoacyl-[acyl-carrier-protein] reductase (n-C10:0) (3OAR100), EC 1.1.1.100
   3-Oxodecanoyl-[acyl-carrier protein] + H+ + NADPH <=> (R)-3-Hydroxydecanoyl-[acyl-carrier protein] + NADP+  (cytosol)
   Genes: SMUGS5_RS07850

86. 3-hydroxyacyl-[acyl-carrier-protein] dehydratase (n-C10:0) (3HAD100), EC 4.2.1.59
   (R)-3-Hydroxydecanoyl-[acyl-carrier protein] => H2O + trans-Dec-2-enoyl-[acyl-carrier protein]  (cytosol)

87. enoyl-[acyl-carrier-protein] reductase (NADH) (n-C10:0) (EAR100x), EC 1.3.1.9
   H+ + NADH + trans-Dec-2-enoyl-[acyl-carrier protein] => Decanoyl-ACP (n-C10:0ACP) + NAD+  (cytosol)

88. 3-oxoacyl-[acyl-carrier-protein] synthase (n-C12:0) (3OAS120), EC 2.3.1.41
   Decanoyl-ACP (n-C10:0ACP) + H+ + Malonyl-[acyl-carrier protein] => 3-Oxododecanoyl-[acyl-carrier protein] + acyl carrier protein + CO2  (cytosol)
   Genes: SMUGS5_RS07845 and SMUGS5_RS07870

89. 3-oxoacyl-[acyl-carrier-protein] reductase (n-C12:0) (3OAR120), EC 1.1.1.100
   3-Oxododecanoyl-[acyl-carrier protein] + H+ + NADPH <=> (R)-3-Hydroxydodecanoyl-[acyl-carrier protein] + NADP+  (cytosol)
   Genes: SMUGS5_RS07850

90. 3-hydroxyacyl-[acyl-carrier-protein] dehydratase (n-C12:0) (3HAD120), EC 4.2.1.59
   (R)-3-Hydroxydodecanoyl-[acyl-carrier protein] => H2O + trans-Dodec-2-enoyl-[acyl-carrier protein]  (cytosol)

91. enoyl-[acyl-carrier-protein] reductase (NADH) (n-C12:0) (EAR120x), EC 1.3.1.9
   H+ + NADH + trans-Dodec-2-enoyl-[acyl-carrier protein] => Dodecanoyl-ACP (n-C12:0ACP) + NAD+  (cytosol)

92. 3-oxoacyl-[acyl-carrier-protein] synthase (n-C14:0) (3OAS140), EC 2.3.1.41
   Dodecanoyl-ACP (n-C12:0ACP) + H+ + Malonyl-[acyl-carrier protein] => 3-Oxotetradecanoyl-[acyl-carrier protein] + acyl carrier protein + CO2  (cytosol)
   Genes: SMUGS5_RS07870 and SMUGS5_RS07845

93. 3-oxoacyl-[acyl-carrier-protein] reductase (n-C14:0) (3OAR140), EC 1.1.1.100
   3-Oxotetradecanoyl-[acyl-carrier protein] + H+ + NADPH <=> (R)-3-Hydroxytetradecanoyl-[acyl-carrier protein] + NADP+  (cytosol)
   Genes: SMUGS5_RS07850

94. 3-hydroxyacyl-[acyl-carrier-protein] dehydratase (n-C14:0) (3HAD140), EC 4.2.1.59
   (R)-3-Hydroxytetradecanoyl-[acyl-carrier protein] => H2O + trans-Tetradec-2-enoyl-[acyl-carrier protein]  (cytosol)

95. enoyl-[acyl-carrier-protein] reductase (NADH) (n-C14:0) (EAR140x), EC 1.3.1.9
   H+ + NADH + trans-Tetradec-2-enoyl-[acyl-carrier protein] => Myristoyl-ACP (n-C14:0ACP) + NAD+  (cytosol)

96. 3-oxoacyl-[acyl-carrier-protein] synthase (n-C16:0) (3OAS160), EC 2.3.1.41
   H+ + Malonyl-[acyl-carrier protein] + Myristoyl-ACP (n-C14:0ACP) => 3-Oxohexadecanoyl-[acyl-carrier protein] + acyl carrier protein + CO2  (cytosol)
   Genes: SMUGS5_RS07870 and SMUGS5_RS07845

97. 3-oxoacyl-[acyl-carrier-protein] reductase (n-C16:0) (3OAR160), EC 1.1.1.100
   3-Oxohexadecanoyl-[acyl-carrier protein] + H+ + NADPH <=> R-3-hydroxypalmitoyl-[acyl-carrier protein] + NADP+  (cytosol)
   Genes: SMUGS5_RS07850

98. 3-hydroxyacyl-[acyl-carrier-protein] dehydratase (n-C16:0) (3HAD160), EC 4.2.1.59
   R-3-hydroxypalmitoyl-[acyl-carrier protein] => H2O + trans-Hexadec-2-enoyl-[acyl-carrier protein]  (cytosol)

99. enoyl-[acyl-carrier-protein] reductase (NADH) (n-C16:0) (EAR160x), EC 1.3.1.9
   H+ + NADH + trans-Hexadec-2-enoyl-[acyl-carrier protein] => NAD+ + Palmitoyl-ACP (n-C16:0ACP)  (cytosol)

100. 3-oxoacyl-[acyl-carrier-protein] synthase (n-C18:0) (3OAS180), EC 2.3.1.41
   H+ + Malonyl-[acyl-carrier protein] + Palmitoyl-ACP (n-C16:0ACP) => 3-Oxooctadecanoyl-[acyl-carrier protein] + acyl carrier protein + CO2  (cytosol)
   Genes: SMUGS5_RS07845 and SMUGS5_RS07870

101. 3-oxoacyl-[acyl-carrier-protein] reductase (n-C18:0) (3OAR180), EC 1.1.1.100
   3-Oxooctadecanoyl-[acyl-carrier protein] + H+ + NADPH <=> (R)-3-Hydroxyoctadecanoyl-[acyl-carrier protein] + NADP+  (cytosol)
   Genes: SMUGS5_RS07850

102. 3-hydroxyacyl-[acyl-carrier-protein] dehydratase (n-C18:0) (3HAD180), EC 4.2.1.59
   (R)-3-Hydroxyoctadecanoyl-[acyl-carrier protein] => H2O + trans-octadec-2-enoyl-[acyl-carrier protein]  (cytosol)

103. enoyl-[acyl-carrier-protein] reductase (NADH) (n-C18:0) (EAR180x), EC 1.3.1.9
   H+ + NADH + trans-octadec-2-enoyl-[acyl-carrier protein] => NAD+ + Octadecanoyl-ACP (n-C18:0ACP)  (cytosol)

104. Palmitoyl Coenzyme A Hydrolase (RE0578C)
   docosanoylcoa + H2O <=> CoA + Behenic acid + H+  (cytosol)
   Genes: WP_002265175.1 or SMUGS5_RS00580

105. Palmitoyl Coenzyme A Hydrolase (RE0579C), EC 3.1.2.2
   H2O + tetracosanoyl-CoA (n-C24:0CoA) <=> CoA + H+ + lignocerate  (cytosol)
   Genes: WP_002265175.1 or SMUGS5_RS00580

106. RE3237 (RE3237C)
   H2O + nervonyl coenzyme A <=> CoA + H+ + nervonate  (cytosol)
   Genes: WP_002265175.1 or SMUGS5_RS00580

107. RE3238 (RE3238C)
   11-cis-eicosenoyl-CoA + H2O <=> Eicosenoic acid + CoA + H+  (cytosol)
   Genes: WP_002265175.1 or SMUGS5_RS00580

108. RE3239 (RE3239C)
   cis-13-docosenoyl-CoA + H2O <=> CoA + docosenoic acid (C22:1) + H+  (cytosol)
   Genes: SMUGS5_RS00580 or WP_002265175.1